1322.0 (lanl/friendlyNets): Fructose and mannose metabolism
Organism: Blautia hansenii
4 reactions and 4 genes.
The model file names no subsystems; reactions are grouped by the subsystem or pathway that their identifiers have in BiGG, VMH, KEGG or MetaCyc, so a group may be only a fragment of its pathway.

1. ATP:D-fructose-1-phosphate 6-phosphotransferase (rxn01492_c0), EC 2.7.1.56
   ATP + D-fructose-1-phosphate → ADP + H+ + D-fructose-1,6-bisphosphate  (cytosol)
   Genes: WP_009246270.1

2. D-Fructose 1-phosphate D-glyceraldehyde-3-phosphate-lyase (rxn01870_c0), EC 4.1.2.13
   D-fructose-1-phosphate ⇌ D-Glyceraldehyde + Glycerone-phosphate  (cytosol)
   Genes: WP_004223416.1 or WP_009246385.1

3. D-Glucitol:NAD+ 2-oxidoreductase (rxn00634_c0), EC 1.1.1.124, 1.1.1.138, 1.1.1.14
   Sorbitol + NAD ⇌ NADH + H+ + D-Fructose  (cytosol)
   Genes: WP_270386570.1

4. D-mannose-6-phosphate aldose-ketose-isomerase (rxn15270_c0), EC 5.3.1.8
   D-mannose-6-phosphate → 6-O-phosphonato-beta-D-fructofuranose  (cytosol)